One subsystem of E. coli pgi21h (JBEI/jqmm), a genome-scale metabolic model of Escherichia coli str. K-12 substr. MG1655: 9 reactions and 9 genes.

1. AHC
   S Adenosyl L homocysteine + H2O <-> Adenosine + L Homocysteine  (cytosol)

2. Methionine synthase, EC 2.1.1.13
   5 Methyltetrahydrofolate + L Homocysteine -> L Methionine + 5 6 7 8 Tetrahydrofolate  (cytosol)
   Genes: metH [b4019] or metE [b3829]

3. Methionine adenosyltransferase, EC 2.5.1.6
   ATP + H2O + L Methionine -> S Adenosyl L methionine + Phosphate + Diphosphate  (cytosol)
   Genes: metK [b2942]

4. S-adenosylhomocysteine nucleosidase, EC 3.2.2.9
   S Adenosyl L homocysteine + H2O -> Adenine + S Ribosyl L homocysteine  (cytosol)
   Genes: mtn [b0159]

5. S-ribosylhomocysteine cleavage enzyme, EC 4.4.1.21
   S Ribosyl L homocysteine -> 4 5 dihydroxy 2 3 pentanedione + L Homocysteine  (cytosol)
   Genes: luxS [b2687]

6. 4,5-dihydroxy-2,3-pentanedione cyclization (spontaneous)
   4 5 dihydroxy 2 3 pentanedione -> H2O + 4 hydroxy 5 methyl 3 2H furanone  (cytosol)

7. Homoserine O-succinyltransferase, EC 2.3.1.46
   L Homoserine + Succinyl CoA -> CoA + O Succinyl L homoserine  (cytosol)
   Genes: metA [b4013]

8. O-succinylhomoserine lyase (L-cysteine), EC 2.5.1.48
   L Cysteine + O Succinyl L homoserine -> L Cystathionine + H + Succinate  (cytosol)
   Genes: metB [b3939]

9. Cystathionine b-lyase, EC 4.4.1.8
   L Cystathionine + H2O -> L Homocysteine + Ammonium + Pyruvate  (cytosol)
   Genes: metC [b3008] or malY [b1622]

Genes: mtn, metC, malY, metA, metK, metH, metE, luxS, metB

Subsystem: Methionine Metabolism